One subsystem of SRR9219826.asm1 (Gibbons-Lab/2021_microbiome_course_data), a genome-scale metabolic model of an organism or community that the file does not name: 5 reactions and 3 genes.
The model file names no subsystems; reactions are grouped by the subsystem or pathway that their identifiers have in BiGG, VMH, KEGG or MetaCyc, so a group may be only a fragment of its pathway.

reaction | equation | compartment | EC | gene rule | PMID
Benzyl alcohol dehydrogenase | Benzyl alcohol + NAD+ <-> Benzaldehyde + H+ + NADH | cytosol | 1.1.1.1, 1.1.1.21, 1.1.1.90 | k141_55_168 | -
Benzaldehyde dehydrogenase | Benzaldehyde + H2O + NAD+ <-> Benzoate + 2 H+ + NADH | cytosol | 1.2.1.28, 1.2.1.29 | - | -
Succinyl:benzoate CoA transferase | Benzoate + 4 H+ + Succinyl-CoA <-> Benzoyl-CoA + Succinate | cytosol | - | - | -
Benzoylsuccinyl-CoA thiolase | CoA + 4 H+ + O-Succinylbenzoyl-CoA <-> Benzoyl-CoA + Succinyl-CoA | cytosol | - | - | -
2-[hydroxy(phenyl)methyl]-succinyl-CoA dehydrogenase | (Hydroxymethylphenyl)succinyl-CoA + NAD+ <-> H+ + NADH + O-Succinylbenzoyl-CoA | cytosol | - | k141_38_116 and k141_39_189 | -

Subsystem: Aromatic Compound degradation